# Starch and sucrose metabolism - Hydrogenobaculum sp. SN
KEGG pathway hys00500
Organism: Hydrogenobaculum sp. SN (Prokaryotes > Bacteria > Aquificota > Hydrogenobaculum)
Projected from a reference pathway through KEGG orthologs, so not all of it need apply to this organism.
Class: Metabolism > Carbohydrate metabolism

Glycogen biosynthesis, glucose-1P => glycogen/starch (module M00854, partly present)
1. D-Glucose 1-phosphate => UDP-glucose. UTP + D-Glucose 1-phosphate <=> Diphosphate + UDP-glucose (R00289, EC 2.7.7.9). Catalysed by UTP--glucose-1-phosphate uridylyltransferase: HydSN_0615.
2. UDP-glucose => Amylose. Reaction R00292. No gene is listed for this step.
3. From the substrate of step 1: D-Glucose 1-phosphate => ADP-glucose. Reaction R00948. No gene is listed for this step.
4. ADP-glucose => Amylose. ADP-glucose + Amylose <=> ADP + Amylose (R02421, EC 2.4.1.21). Catalysed by starch synthase: HydSN_0004.
5. Amylose <=> Starch (R02110, EC 2.4.1.18). Catalysed by 1,4-alpha-glucan branching enzyme: HydSN_0616.

Further reactions
  Starch => D-Glucose 1-phosphate. Starch + Orthophosphate <=> Amylose + D-Glucose 1-phosphate (R02111, EC 2.4.1.1). Catalysed by glycogen phosphorylase: HydSN_1087; 4-alpha-glucanotransferase: HydSN_0814.
  D-Glucose => D-Glucose 6-phosphate. ATP + D-Glucose <=> ADP + D-Glucose 6-phosphate (R00299, EC 2.7.1.2). Catalysed by glucokinase: HydSN_1439.
  D-Glucose 6-phosphate <=> D-Fructose 6-phosphate (R00771, EC 5.3.1.9). Catalysed by glucose/mannose-6-phosphate isomerase: HydSN_0174.
  ADP-glucose => D-Glucose 1-phosphate. ADP-glucose + H2O <=> AMP + D-Glucose 1-phosphate (R00951, EC 3.6.1.21). Catalysed by ADP-sugar diphosphatase: HydSN_1141.
  Maltose => D-Glucose + Amylose. Amylose + n D-Glucose <=> n Maltose (R05196, EC 2.4.1.25). Catalysed by 4-alpha-glucanotransferase: HydSN_0814.
